Reactions with no subsystem in an organism or community that the file does not name (part 6 of 15)
Subsystem of gmx (ericamanga/SoybeanSeedModel), a genome-scale metabolic model of an organism or community that the file does not name. It holds 2664 reactions and 6118 genes.

- S-adenosyl-L-methionine + 2-methyl-6-phytyl-1,4-benzoquinol → H+ + S-adenosyl-L-homocysteine + 2,3-dimethyl-6-phytyl-1,4-benzoquinol in the cytosol. RXN-2542, encoded by GLYMA.12G103300 or GLYMA.06G301100 or GLYMA.02G002000 or GLYMA.10G178600 or GLYMA.10G030600 or GLYMA.20G211500 or GLYMA.02G143700.
- gamma;-tocopherol ⇌ 2,3-dimethyl-6-phytyl-1,4-benzoquinol in the cytosol. RXN-2543, encoded by GLYMA.04G082500 or GLYMA.06G084100 or GLYMA.04G082300.
- S-adenosyl-L-methionine + delta;-tocopherol → H+ + S-adenosyl-L-homocysteine + beta;-tocopherol in the cytosol. RXN-2562, encoded by GLYMA.06G283500 or GLYMA.04G243900 or GLYMA.12G014200 or GLYMA.09G222800 or GLYMA.12G014300.
- S-adenosyl-L-methionine + 2-methyl-6-all-trans-nonaprenyl-1,4-benzoquinol → H+ + S-adenosyl-L-homocysteine + plastoquinol-9 in the cytosol. RXN-2762, encoded by GLYMA.12G103300 or GLYMA.06G301100 or GLYMA.02G002000 or GLYMA.10G178600 or GLYMA.10G030600 or GLYMA.20G211500 or GLYMA.02G143700.
- S-adenosyl-L-methionine + daidzein → H+ + S-adenosyl-L-homocysteine + isoformononetin in the cytosol. RXN-3481, encoded by GLYMA.08G246900 or GLYMA.10G176700 or GLYMA.18G269600 or GLYMA.18G267900 or GLYMA.08G248000 or GLYMA.08G247000 or GLYMA.20G213500 or GLYMA.18G267500 or GLYMA.10G176500 or GLYMA.10G176600 or GLYMA.20G213600.
- S-adenosyl-L-methionine + isoliquiritigenin → H+ + S-adenosyl-L-homocysteine + 2'-O-methylisoliquiritigenin in the cytosol. RXN-3501, encoded by GLYMA.09G281900 or GLYMA.20G176100 or GLYMA.20G003500 or GLYMA.11G150800 or GLYMA.18G263700 or GLYMA.09G281800 or GLYMA.10G215700 or GLYMA.20G003600 or GLYMA.20G003700.
- S-adenosyl-L-methionine + daidzein → H+ + S-adenosyl-L-homocysteine + formononetin in the cytosol. diadzein 4'-O-methyltransferase, no gene assigned.
- H+ + NADPH + oxygen + formononetin → NADP+ + H2O + 2-hydroxyformononetin in the cytosol. ISOFLAVONE-2-HYDROXYLASE-RXN, encoded by GLYMA.02G067900 or GLYMA.08G089500.
- H+ + NADPH + 2-hydroxyformononetin → NADP+ + (3R)-vestitone in the cytosol. RXN-3562, encoded by GLYMA.01G172600 or GLYMA.01G211800 or GLYMA.11G070600 or GLYMA.20G027800 or GLYMA.11G070500 or GLYMA.01G172900 or GLYMA.01G101300 or GLYMA.11G116900 or GLYMA.12G042700 or GLYMA.11G095400.
- H+ + NADPH + (3R)-vestitone → NADP+ + 4'-methoxyisoflavan-2',4,7-triol in the cytosol. RXN-3601, encoded by GLYMA.09G269400 or GLYMA.12G238200 or GLYMA.09G269600 or GLYMA.13G203900 or GLYMA.18G220600 or GLYMA.09G269500 or GLYMA.12G237900 or GLYMA.12G238100 or GLYMA.18G220500 or GLYMA.13G203800.
- 4'-methoxyisoflavan-2',4,7-triol → H2O + (-)-medicarpin in the cytosol. medicarpin synthase, no gene assigned.
- UDP-alpha;-D-glucose + (-)-medicarpin → H+ + UDP + (-)-medicarpin-3-O-glucoside in the cytosol. RXN-4201, no gene assigned.
- malonyl-CoA + (-)-medicarpin-3-O-glucoside → coenzyme A + (-)-medicarpin-3-O-glucoside-6''-malonate in the cytosol. RXN-4204, no gene assigned.
- H2O + (-)-medicarpin-3-O-glucoside-6''-malonate → H+ + malonate + (-)-medicarpin-3-O-glucoside in the cytosol. RXN-4206, no gene assigned.
- H2O + (-)-medicarpin-3-O-glucoside → beta;-D-glucose + (-)-medicarpin in the cytosol. RXN-4207, no gene assigned.
- H+ + NADPH + oxygen + formononetin → NADP+ + H2O + calycosin in the cytosol. Isoflavone 3'-hydroxylase, encoded by GLYMA.16G149200 or GLYMA.15G156300 or GLYMA.16G149400.
- H+ + NADPH + oxygen + calycosin → NADP+ + 2 H2O + pseudobaptigenin in the cytosol. RXN-3763, no gene assigned.
- H+ + NADPH + oxygen + pseudobaptigenin → NADP+ + H2O + 2'-hydroxypseudobaptigenin in the cytosol. RXN-3765, encoded by GLYMA.08G089400 or GLYMA.11G051800 or GLYMA.01G190400 or GLYMA.09G049200 or GLYMA.09G049100 or GLYMA.15G156100 or GLYMA.16G149300 or GLYMA.09G049600 or GLYMA.11G093100 or GLYMA.09G048700 or GLYMA.09G048800 or GLYMA.09G049300 or GLYMA.09G048900 or GLYMA.02G067900 or GLYMA.08G089500.
- H+ + NADPH + 2'-hydroxypseudobaptigenin → NADP+ + (-)-sophorol in the cytosol. RXN-3766, no gene assigned.
- H+ + NADPH + (-)-sophorol → NADP+ + (3R)-3-(6-hydroxy-2H-1,3-benzodioxol-5-yl)-3,4-dihydro-2H-1-benzopyran-4,7-diol in the cytosol. RXN-3768, no gene assigned.
- (3R)-3-(6-hydroxy-2H-1,3-benzodioxol-5-yl)-3,4-dihydro-2H-1-benzopyran-4,7-diol → H2O + (-)-maackiain in the cytosol. RXN-13700, no gene assigned.
- (-)-maackiain → (+)-maackiain in the cytosol. RXN-2054, no gene assigned.
- H+ + NADPH + oxygen + (+)-maackiain → NADP+ + H2O + (+)-6a-hydroxymaackiain in the cytosol. RXN-4561, no gene assigned.
- S-adenosyl-L-methionine + (+)-6a-hydroxymaackiain → H+ + S-adenosyl-L-homocysteine + (+)-pisatin in the cytosol. (+)-6a-hydroxymaackiain 3-O-methyltransferase, encoded by GLYMA.13G173800.
- UDP-alpha;-D-glucose + (-)-maackiain → H+ + UDP + (-)-maackiain-3-O-glucoside in the cytosol. RXN-4319, no gene assigned.
- malonyl-CoA + (-)-maackiain-3-O-glucoside → coenzyme A + (-)-maackiain-3-O-glucoside-6''-malonate in the cytosol. RXN-4320, no gene assigned.
- H2O + (-)-maackiain-3-O-glucoside-6''-malonate → H+ + malonate + (-)-maackiain-3-O-glucoside in the cytosol. RXN-4321, no gene assigned.
- H2O + (-)-maackiain-3-O-glucoside → beta;-D-glucose + (-)-maackiain in the cytosol. (-)-maackiain-3-O-glucoside beta;-glucosidase, no gene assigned.
- UDP-alpha;-D-glucose + formononetin → H+ + UDP + ononin in the cytosol. RXN-4761, no gene assigned.
- malonyl-CoA + ononin → coenzyme A + formononetin-7-O-glucoside-6''-malonate in the cytosol. RXN-4762, no gene assigned.
- H2O + formononetin-7-O-glucoside-6''-malonate → H+ + malonate + ononin in the cytosol. RXN-4763, no gene assigned.
- H2O + ononin → beta;-D-glucose + formononetin in the cytosol. RXN-4764, no gene assigned.
- S-adenosyl-L-methionine + 2,4',7-trihydroxyisoflavanone → H+ + S-adenosyl-L-homocysteine + (2R,3S)-2,7-dihydroxy-4'-methoxyisoflavanone in the cytosol. 2,7,4'-trihydroxyisoflavanone 4'-O-methyltransferase, encoded by GLYMA.13G173800 or GLYMA.13G173300 or GLYMA.13G173600 or GLYMA.15G220700.
- (2R,3S)-2,7-dihydroxy-4'-methoxyisoflavanone → H2O + formononetin in the cytosol. RXN-3625, encoded by GLYMA.01G239500 or GLYMA.07G138600 or GLYMA.10G250300 or GLYMA.20G143400 or GLYMA.02G134100 or GLYMA.10G250200 or GLYMA.01G239400 or GLYMA.01G239300.
- S-adenosyl-L-methionine + cycloartenol → H+ + S-adenosyl-L-homocysteine + 24-methylenecycloartanol in the cytosol. RXN-4021, no gene assigned.
- H+ + NADH + oxygen + 24-methylenecycloartanol → NAD + H2O + 4alpha;-hydroxymethyl,4beta;,14alpha;-dimethyl-9beta;,19-cyclo-5alpha;-ergost-24(241)-en-3beta;-ol in the cytosol. RXN-11926, no gene assigned.
- H+ + NADH + oxygen + 4alpha;-hydroxymethyl,4beta;,14alpha;-dimethyl-9beta;,19-cyclo-5alpha;-ergost-24(241)-en-3beta;-ol → NAD + 2 H2O + 4alpha;-formyl,4beta;,14alpha;-dimethyl-9beta;,19-cyclo-5alpha;-ergost-24(241)-en-3beta;-ol in the cytosol. RXN-11925, no gene assigned.
- NADH + oxygen + 4alpha;-formyl,4beta;,14alpha;-dimethyl-9beta;,19-cyclo-5alpha;-ergost-24(241)-en-3beta;-ol → NAD + H2O + 4alpha;-carboxy-4beta;,14alpha;-dimethyl-9beta;,19-cyclo-5alpha;-ergost-24(241)-en-3beta;-ol in the cytosol. RXN-11927, no gene assigned.
- NAD + 4alpha;-carboxy-4beta;,14alpha;-dimethyl-9beta;,19-cyclo-5alpha;-ergost-24(241)-en-3beta;-ol → NADH + CO2 + cycloeucalenone in the cytosol. RXN-11928, encoded by GLYMA.07G107800 or GLYMA.06G058200 or GLYMA.03G002500 or GLYMA.07G143400 or GLYMA.12G159100 or GLYMA.14G223900 or GLYMA.17G262100.
- H+ + NADPH + cycloeucalenone → NADP+ + cycloeucalenol in the cytosol. RXN-11929, no gene assigned.
- cycloeucalenol → obtusifoliol in the cytosol. CYCLOEUCALENOL-CYCLOISOMERASE-RXN, encoded by GLYMA.06G171500 or GLYMA.04G194500.
- 2 H+ + 3 NADPH + 3 oxygen + obtusifoliol → 3 NADP+ + 4 H2O + 4alpha;-methyl-5alpha;-ergosta-8,14,24(28)-trien-3beta;-ol + Formate in the cytosol. 1.14.13.70-RXN, encoded by GLYMA.03G115300 or GLYMA.07G110900 or GLYMA.07G229800 or GLYMA.12G184700 or GLYMA.11G183400 or GLYMA.01G049100 or GLYMA.12G089100 or GLYMA.16G152200 or GLYMA.02G070900 or GLYMA.13G316600 or GLYMA.02G108500 or GLYMA.09G017300 or GLYMA.20G035300 or GLYMA.19G040300.
- H+ + NADPH + 4alpha;-methyl-5alpha;-ergosta-8,14,24(28)-trien-3beta;-ol → NADP+ + 4alpha;-methyl-5alpha;-ergosta-8,24-dien-3beta;-ol in the cytosol. 4alpha;-methyl-5alpha;-ergosta-8,14,24(28)-trien-3beta;-ol delta;14 reductase, encoded by GLYMA.13G150900 or GLYMA.10G065700.
- 4alpha;-methyl-5alpha;-ergosta-8,24-dien-3beta;-ol → 24-methylenelophenol in the cytosol. RXN-4161, encoded by GLYMA.09G186700 or GLYMA.13G078900 or GLYMA.09G186900 or GLYMA.09G186800.
- H+ + NADH + oxygen + 24-methylenelophenol → NAD + H2O + 4alpha;-hydroxymethyl-ergosta-7,24(241)-dien-3beta;-ol in the cytosol. RXN-11930, no gene assigned.
- H+ + NADH + oxygen + 4alpha;-hydroxymethyl-ergosta-7,24(241)-dien-3beta;-ol → NAD + 2 H2O + 4alpha;-formyl-ergosta-7,24(241)-dien-3beta;-ol in the cytosol. RXN-11931, no gene assigned.
- NADH + oxygen + 4alpha;-formyl-ergosta-7,24(241)-dien-3beta;-ol → NAD + H2O + 4alpha;-carboxy-ergosta-7,24(241)-dien-3beta;-ol in the cytosol. RXN-11932, no gene assigned.
- NAD + 4alpha;-carboxy-ergosta-7,24(241)-dien-3beta;-ol → NADH + CO2 + episterone in the cytosol. RXN-11933, no gene assigned.
- H+ + NADPH + episterone → NADP+ + episterol in the cytosol. RXN-11934, no gene assigned.
- H+ + NADPH + oxygen + episterol → NADP+ + 2 H2O + 5-dehydro episterol in the cytosol. RXN3O-218, no gene assigned.
- H+ + NADPH + 5-dehydro episterol → NADP+ + 24-methylenecholesterol in the cytosol. RXN-707, encoded by GLYMA.08G224200.
- 24-methylenecholesterol → 24-methyldesmosterol in the cytosol. RXN-4222, encoded by GLYMA.12G028300 or GLYMA.11G103500.
- H+ + NADPH + 24-methyldesmosterol → NADP+ + campesterol in the cytosol. RXN-708, encoded by GLYMA.12G028300 or GLYMA.11G103500.
- H+ + NADPH + oxygen + campesterol → NADP+ + H2O + (22alpha;)-hydroxy-campesterol in the cytosol. RXN-4225, encoded by GLYMA.02G057500 or GLYMA.16G068100 or GLYMA.11G067700 or GLYMA.01G175500 or GLYMA.01G120600.
- H+ + NADPH + oxygen + (22alpha;)-hydroxy-campesterol → NADP+ + H2O + (22R,23R)-22,23-dihydroxycampesterol in the cytosol. RXN-11529, encoded by GLYMA.02G104100 or GLYMA.02G104000 or GLYMA.02G051600 or GLYMA.11G073300 or GLYMA.08G193900 or GLYMA.04G030100 or GLYMA.01G170000 or GLYMA.07G010700.
- NADP+ + campesterol → H+ + NADPH + crinosterol in the cytosol. RXN-4242, no gene assigned.
- campesterol → campest-4-en-3beta;-ol in the cytosol. RXN-709, no gene assigned.
- NAD + campest-4-en-3beta;-ol → H+ + NADH + campest-4-en-3-one in the cytosol. RXN-710, no gene assigned.
- H+ + NADPH + oxygen + campest-4-en-3-one → NADP+ + H2O + (22alpha;)-hydroxy-campest-4-en-3-one in the cytosol. RXN-4231, encoded by GLYMA.02G057500 or GLYMA.16G068100 or GLYMA.11G067700 or GLYMA.01G175500 or GLYMA.01G120600.
- H+ + NADPH + oxygen + (22alpha;)-hydroxy-campest-4-en-3-one → NADP+ + H2O + (22R,23R)-22,23-dihydroxy-campest-4-en-3-one in the cytosol. RXN-11530, encoded by GLYMA.02G104100 or GLYMA.02G104000 or GLYMA.02G051600 or GLYMA.11G073300 or GLYMA.08G193900 or GLYMA.04G030100 or GLYMA.01G170000 or GLYMA.07G010700.
- H+ + NADPH + (22alpha;)-hydroxy-campest-4-en-3-one → NADP+ + (22S,24R)-22-hydroxy-5alpha;-ergostan-3-one in the cytosol. RXN-4229, encoded by GLYMA.07G144400 or GLYMA.11G010000.
- H+ + NADPH + oxygen + (22S,24R)-22-hydroxy-5alpha;-ergostan-3-one → NADP+ + H2O + 3-dehydro-6-deoxoteasterone in the cytosol. RXN-11101, encoded by GLYMA.02G104100 or GLYMA.02G104000 or GLYMA.02G051600 or GLYMA.11G073300 or GLYMA.08G193900 or GLYMA.04G030100 or GLYMA.01G170000 or GLYMA.07G010700.
- H+ + NADPH + campest-4-en-3-one → NADP+ + (5alpha;)-campestan-3-one in the cytosol. RXN-711, encoded by GLYMA.07G144400 or GLYMA.11G010000.
- H+ + NADPH + oxygen + (5alpha;)-campestan-3-one → NADP+ + H2O + (22S,24R)-22-hydroxy-5alpha;-ergostan-3-one in the cytosol. RXN-4230, encoded by GLYMA.02G057500 or GLYMA.16G068100 or GLYMA.11G067700 or GLYMA.01G175500 or GLYMA.01G120600.
- 2 H+ + 2 S-sulfanylglutathione ⇌ hydrogen sulfide + bisorganyltrisulfane in the cytosol. RXN-10851, no gene assigned.
- H2O + GSH → L-glutamate + L-cysteinyl-glycine in the cytosol. RXN_12618_c, encoded by GLYMA.11G236100 or GLYMA.07G126200 or GLYMA.11G235800 or GLYMA.01G005200 or GLYMA.18G021100.
- H2O + L-cysteinyl-glycine → L-cysteine + Glycine in the cytosol. RXN-6622, no gene assigned.
- 2 H+ + AMP + Sulfite + an oxidized thioredoxin → adenosine 5'-phosphosulfate + a reduced thioredoxin in the cytosol. RXN-12019, encoded by GLYMA.15G108700 or GLYMA.07G261500 or GLYMA.09G004400.
- H2O + adenosine 5'-phosphosulfate → 2 H+ + AMP + sulfate in the cytosol. ADENYLYLSULFATASE-RXN, encoded by GLYMA.19G123100 or GLYMA.19G067800 or GLYMA.18G049000 or GLYMA.18G049100 or GLYMA.15G161000 or GLYMA.01G117800 or GLYMA.01G123000 or GLYMA.U000400 or GLYMA.03G052300 or GLYMA.08G345600 or GLYMA.U000500.
- H+ + ATP + sulfate → diphosphate + adenosine 5'-phosphosulfate in the cytosol. SULFATE-ADENYLYLTRANS-RXN, encoded by GLYMA.13G051000 or GLYMA.10G242600 or GLYMA.20G151500 or GLYMA.19G037600.
- ATP + adenosine 5'-phosphosulfate → H+ + ADP + 3-phosphoadenylylsulfate in the cytosol. ADENYLYLSULFKIN-RXN, encoded by GLYMA.17G161100 or GLYMA.05G105300 or GLYMA.19G112200 or GLYMA.01G194000 or GLYMA.11G047900 or GLYMA.16G040900.
- H+ + ADP + sulfate → phosphate + adenosine 5'-phosphosulfate in the cytosol. SULFATE-ADENYLYLTRANSFERASE-ADP-RXN, encoded by GLYMA.11G032300 or GLYMA.15G242100.
- H2O + dADP + an oxidized thioredoxin ⇌ ADP + a reduced thioredoxin in the cytosol. ADP reductase, no gene assigned.
- a reduced thioredoxin + CDP → H2O + an oxidized thioredoxin + dCDP in the cytosol. CDPREDUCT-RXN, no gene assigned.
- ATP + dCDP ⇌ ADP + dCTP in the cytosol. DCDPKIN-RXN, encoded by GLYMA.07G115900 or GLYMA.03G109500.
- H+ + H2O + dCTP → ammonium + dUTP in the cytosol. DCTP-DEAM-RXN, no gene assigned.
- H2O + dUTP → H+ + diphosphate + dUMP in the cytosol. DUTP-PYROP-RXN, encoded by GLYMA.18G048400 or GLYMA.14G207800.
- 2 H2O + dUTP → 2 H+ + 2 phosphate + dUMP in the cytosol. RXN-14199, no gene assigned.
- H2O + dUTP → H+ + phosphate + dUDP in the cytosol. RXN-14219, no gene assigned.
- ATP + dUDP → ADP + dUTP in the cytosol. DUDPKIN-RXN, encoded by GLYMA.07G115900 or GLYMA.03G109500.
- H2O + dUDP → H+ + phosphate + dUMP in the cytosol. RXN-14220, no gene assigned.
- H2O + dCTP → H+ + diphosphate + dCMP in the cytosol. DCTP-PYROPHOSPHATASE-RXN, encoded by GLYMA.U013500 or GLYMA.05G101400 or GLYMA.16G083500 or GLYMA.04G133300 or GLYMA.08G345000 or GLYMA.06G197800 or GLYMA.03G089400 or GLYMA.05G023900.
- H+ + H2O + dCMP → ammonium + dUMP in the cytosol. DCMP-DEAMINASE-RXN, encoded by GLYMA.17G130300 or GLYMA.05G048400.
- ATP + dCMP ⇌ ADP + dCDP in the cytosol. RXN-7913, encoded by GLYMA.03G102700 or GLYMA.07G121000.
- H2O + dCDP → H+ + phosphate + dCMP in the cytosol. RXN-14187, no gene assigned.
- 2 H2O + dCTP → 2 H+ + 2 phosphate + dCMP in the cytosol. RXN-14198, no gene assigned.
- H2O + dCTP → H+ + phosphate + dCDP in the cytosol. RXN-14216, no gene assigned.
- 2 H+ + 2 a reduced ferredoxin + an oxidized thioredoxin → 2 an oxidized ferredoxin + a reduced thioredoxin in the cytosol. RXN-9944, encoded by GLYMA.19G000200 or GLYMA.05G000300 or GLYMA.19G013800 or GLYMA.13G069100.
- GDP + a reduced thioredoxin → H2O + an oxidized thioredoxin + dGDP in the cytosol. GDPREDUCT-RXN, no gene assigned.
- ATP + dGDP ⇌ ADP + dGTP in the cytosol. DGDPKIN-RXN, encoded by GLYMA.07G115900 or GLYMA.03G109500.
- 2 H2O + dGTP → 2 H+ + 2 phosphate + dGMP in the cytosol. RXN-14208, no gene assigned.
- ATP + dGMP → ADP + dGDP in the cytosol. GMKALT-RXN, no gene assigned.
- H2O + dGDP → H+ + phosphate + dGMP in the cytosol. RXN-14218, no gene assigned.
- H2O + dGTP → H+ + phosphate + dGDP in the cytosol. RXN-14217, no gene assigned.
- H2O + dGTP → H+ + diphosphate + dGMP in the cytosol. RXN0-385, no gene assigned.
- H+ + NADPH + an oxidized thioredoxin → NADP+ + a reduced thioredoxin in the cytosol. THIOREDOXIN-REDUCT-NADPH-RXN, encoded by GLYMA.15G168700 or GLYMA.01G119900 or GLYMA.18G285200 or GLYMA.10G021200 or GLYMA.16G052800 or GLYMA.16G072400 or GLYMA.10G021000 or GLYMA.13G216300 or GLYMA.02G153100 or GLYMA.15G096700 or GLYMA.13G234500 or GLYMA.19G096600 or GLYMA.05G142700 or GLYMA.02G153000 or GLYMA.01G170900 or GLYMA.02G096300 or GLYMA.03G210400 or GLYMA.06G269000 or GLYMA.10G021100 or GLYMA.18G240400 or GLYMA.03G210100 or GLYMA.10G021300 or GLYMA.07G250600 or GLYMA.06G287000 or GLYMA.19G207600 or GLYMA.19G207700 or GLYMA.15G194800 or GLYMA.09G062300 or GLYMA.07G250500 or GLYMA.02G153200 or GLYMA.13G216200 or GLYMA.10G020900 or GLYMA.15G096600 or GLYMA.15G078600 or GLYMA.13G128900 or GLYMA.09G252200 or GLYMA.03G210500 or GLYMA.19G207400 or GLYMA.09G087000 or GLYMA.19G207300 or GLYMA.12G119200 or GLYMA.03G210200 or GLYMA.10G041900 or GLYMA.11G072200 or GLYMA.17G023900 or GLYMA.10G113100 or GLYMA.01G156600 or GLYMA.11G088200 or GLYMA.02G185300 or GLYMA.16G113100.
- hydrogen peroxide + a reduced thioredoxin → 2 H2O + an oxidized thioredoxin in the cytosol. RXN0_267_c, no gene assigned.
- UDP + a reduced thioredoxin → H2O + an oxidized thioredoxin + dUDP in the cytosol. UDPREDUCT-RXN, no gene assigned.
- H+ + UDP-alpha;-D-glucose + Sulfite → H2O + UDP-alpha;-D-sulfoquinovopyranose in the cytosol. RXN-1223, encoded by GLYMA.19G133100 or GLYMA.03G131100.
- H+ + Sulfite ⇌ bisulfite in the cytosol. RXN-8315, no gene assigned.
- oxygen + 2-oxoglutarate + thebaine → CO2 + succinate + formaldehyde + oripavine in the cytosol. RXN-8149, encoded by GLYMA.07G209000 or GLYMA.05G137600 or GLYMA.01G061200 or GLYMA.12G235200 or GLYMA.05G096200 or GLYMA.13G264000 or GLYMA.05G094600 or GLYMA.13G366900 or GLYMA.17G025000 or GLYMA.19G073100 or GLYMA.15G240600 or GLYMA.05G137800 or GLYMA.18G184800 or GLYMA.12G235100 or GLYMA.18G184900 or GLYMA.08G149800 or GLYMA.01G056100 or GLYMA.17G108400 or GLYMA.06G008400 or GLYMA.04G008600 or GLYMA.07G176600 or GLYMA.02G124700 or GLYMA.13G222100 or GLYMA.20G011000 or GLYMA.15G090100.
- oxygen + 2-oxoglutarate + oripavine → CO2 + succinate + formaldehyde + morphinone in the cytosol. RXN-8151, encoded by GLYMA.02G210900 or GLYMA.12G235300 or GLYMA.07G176800 or GLYMA.09G046400 or GLYMA.05G137500 or GLYMA.14G178500 or GLYMA.02G124900 or GLYMA.01G068200 or GLYMA.07G135000 or GLYMA.02G125100 or GLYMA.08G092800 or GLYMA.13G263800 or GLYMA.13G263900 or GLYMA.20G010900 or GLYMA.15G154100 or GLYMA.02G125000.
- acetyl-CoA + 16-epivellosimine → coenzyme A + vinorine in the cytosol. 2.3.1.160-RXN, encoded by GLYMA.07G000700 or GLYMA.01G168800 or GLYMA.11G074700 or GLYMA.10G061900 or GLYMA.15G049100 or GLYMA.08G101000 or GLYMA.05G144600.
- taxa-4(20),11-dien-5alpha;-ol + acetyl-CoA → coenzyme A + taxa-4(20),11-dien-5-alpha;-yl acetate in the cytosol. 2.3.1.162-RXN, encoded by GLYMA.03G224000 or GLYMA.11G037200 or GLYMA.08G071800 or GLYMA.02G264600 or GLYMA.18G056200 or GLYMA.19G221100 or GLYMA.08G071400 or GLYMA.11G231600 or GLYMA.13G232400 or GLYMA.13G044100.
- acetyl-CoA + 10-deacetylbaccatin III → coenzyme A + baccatin III in the cytosol. 2.3.1.167-RXN, encoded by GLYMA.05G116500.
- baccatin III + (3R)-3-amino-3-phenylpropanoyl-CoA → coenzyme A + N-debenzoyl-(3'-RS)-2'-deoxytaxol in the cytosol. RXN-8857, encoded by GLYMA.11G162900.
- 2 acetyl-CoA ⇌ coenzyme A + acetoacetyl-CoA in the cytosol. ACETYL-COA-ACETYLTRANSFER-RXN, encoded by GLYMA.02G308500 or GLYMA.14G004600 or GLYMA.07G268500 or GLYMA.17G005300.
- H+ + NADPH + acetoacetyl-CoA → NADP+ + (S)-3-hydroxybutanoyl-CoA in the cytosol. 3-HYDROXYBUTYRYL-COA-DEHYDROGENASE-RXN, encoded by GLYMA.06G254700 or GLYMA.06G238900.
- (S)-3-hydroxybutanoyl-CoA → (R)-3-hydroxybutanoyl-CoA in the cytosol. 5.1.2.3-RXN, encoded by GLYMA.17G027700 or GLYMA.07G246300 or GLYMA.17G027600 or GLYMA.19G089400 or GLYMA.09G191700 or GLYMA.12G104900 or GLYMA.07G085200 or GLYMA.07G246400.
- NAD + (S)-3-hydroxybutanoyl-CoA ⇌ H+ + NADH + acetoacetyl-CoA in the cytosol. RXN-11662, encoded by GLYMA.06G254700 or GLYMA.06G238900.
- H2O + acetyl-CoA + acetoacetyl-CoA → H+ + (S)-3-hydroxy-3-methylglutaryl-CoA + coenzyme A in the cytosol. HYDROXYMETHYLGLUTARYL-COA-SYNTHASE-RXN, encoded by GLYMA.10G108800 or GLYMA.01G215500 or GLYMA.11G027000 or GLYMA.09G148500 or GLYMA.05G050300 or GLYMA.17G132300 or GLYMA.16G200200.
- 2 H+ + 2 NADPH + (S)-3-hydroxy-3-methylglutaryl-CoA → 2 NADP+ + (R)-mevalonate + coenzyme A in the cytosol. 1.1.1.34-RXN, encoded by GLYMA.20G058000 or GLYMA.16G113000 or GLYMA.04G167700 or GLYMA.02G273100 or GLYMA.14G045900 or GLYMA.11G088000 or GLYMA.01G156700 or GLYMA.09G196000.
- (R)-mevalonate + ATP → H+ + ADP + CPD-499_c in the cytosol. MEVALONATE-KINASE-RXN, encoded by GLYMA.03G239000 or GLYMA.19G236200.
- (S)-3-hydroxy-3-methylglutaryl-CoA → acetyl-CoA + acetoacetate in the cytosol. HYDROXYMETHYLGLUTARYL-COA-LYASE-RXN, encoded by GLYMA.20G043000 or GLYMA.02G277900 or GLYMA.14G036600 or GLYMA.19G128600 or GLYMA.07G235400.
- acetyl-CoA + ATP + hydrogen carbonate → H+ + phosphate + malonyl-CoA + ADP in the cytosol. ACETYL-COA-CARBOXYLTRANSFER-RXN, encoded by GLYMA.04G104900 or GLYMA.06G263800 or GLYMA.10G109600 or GLYMA.07G137400 or GLYMA.06G105900 or GLYMA.05G221100 or GLYMA.18G196000 or GLYMA.08G027600 or GLYMA.18G195700 or GLYMA.13G057400 or GLYMA.15G248500 or GLYMA.18G195900 or GLYMA.19G028800 or GLYMA.18G265300 or GLYMA.18G243500 or GLYMA.11G233700 or GLYMA.15G010300 or GLYMA.18G023300 or GLYMA.13G363500 or GLYMA.09G248900.
- 3 H+ + 4-coumaryl-CoA + 3 malonyl-CoA → 3 CO2 + 4 coenzyme A + 2',4,4',6'-tetrahydroxychalcone in the cytosol. NARINGENIN-CHALCONE-SYNTHASE-RXN, encoded by GLYMA.08G110900 or GLYMA.05G153200 or GLYMA.08G109300 or GLYMA.08G109500 or GLYMA.08G109200 or GLYMA.11G011500 or GLYMA.09G075200 or GLYMA.08G109400 or GLYMA.08G110300 or GLYMA.08G110500 or GLYMA.19G105100 or GLYMA.08G110700 or GLYMA.01G228700 or GLYMA.02G130400 or GLYMA.01G091400 or GLYMA.06G118500 or GLYMA.08G110400 or GLYMA.09G074900 or GLYMA.13G034300 or GLYMA.05G153100.
- 2',4,4',6'-tetrahydroxychalcone → (2S)-naringenin in the cytosol. Naringenin chalcone isomerase, no gene assigned.
- NADPH + oxygen + (2S)-naringenin → NADP+ + H2O + 2-hydroxynaringenin in the cytosol. naringenin 2-hydroxylase, no gene assigned.
- H+ + 2-hydroxynaringenin ⇌ naringenin dibenzoylmethane tautomer in the cytosol. RXN-11684, no gene assigned.
- UDP-alpha;-D-glucose + naringenin dibenzoylmethane tautomer → 2 H+ + UDP + 8C-glucosyl-2-hydroxynaringenin in the cytosol. naringenin dibenzoylmethane tautomer C-glucosyltransferase, encoded by GLYMA.16G212000 or GLYMA.09G162400.
- H+ + 8C-glucosyl-2-hydroxynaringenin → H2O + vitexin in the cytosol. 2-hydroxyflavone C-glucoside dehydratase, no gene assigned.
- UDP-alpha;-D-glucose + naringenin dibenzoylmethane tautomer → H+ + UDP + 6C-glucosyl-2-hydroxynaringenin in the cytosol. 6C-naringenin dibenzoylmethane tautomer glucosyltransferase, encoded by GLYMA.16G212000 or GLYMA.09G162400.
- 6C-glucosyl-2-hydroxynaringenin → H2O + isovitexin in the cytosol. 2-hydroxynaringenin-6C-glucoside dehydratase, no gene assigned.
- H+ + NADPH + (2S)-naringenin → NADP+ + apiforol in the cytosol. naringenin 4-reductase, no gene assigned.
- (2S)-naringenin ⇌ (2R)-naringenin in the cytosol. RXN-14993, no gene assigned.
- H+ + NADPH + oxygen + (2S)-naringenin → NADP+ + H2O + 2,4',5,7-tetrahydroxyisoflavanone in the cytosol. RXN-1541, encoded by GLYMA.13G173400 or GLYMA.13G173500 or GLYMA.07G202400 or GLYMA.07G202300 or G-3601.
- S-adenosyl-L-methionine + 2,4',5,7-tetrahydroxyisoflavanone → 2 H+ + S-adenosyl-L-homocysteine + 2,5,7-trihydroxy-4'-methoxyisoflavanone in the cytosol. RXN-5501, no gene assigned.
- 2,5,7-trihydroxy-4'-methoxyisoflavanone → H2O + biochanin-A in the cytosol. RXN-5502, encoded by GLYMA.01G239500 or GLYMA.07G138600 or GLYMA.10G250300 or GLYMA.20G143400 or GLYMA.02G134100 or GLYMA.10G250200 or GLYMA.01G239400 or GLYMA.01G239300.
- NADPH + oxygen + (2S)-naringenin → NADP+ + 2 H2O + apigenin in the cytosol. RXN-7650, encoded by GLYMA.12G067000 or GLYMA.12G067100 or GLYMA.11G144100.
- NADPH + oxygen + (2S)-naringenin → NADP+ + H2O + eriodictyol in the cytosol. naringenin 3'-hydroxylase, encoded by GLYMA.02G119600 or GLYMA.05G147100 or GLYMA.08G104100.
- 2 H+ + NADPH + oxygen + eriodictyol → NADP+ + H2O + 2-hydroxyeriodictyol in the cytosol. eriodictyol 2-hydroxylase, no gene assigned.
- 2-hydroxyeriodictyol ⇌ H+ + eriodictyol dibenzoylmethane tautomer in the cytosol. 2-hydroxyeriodictyol tautomerase, no gene assigned.
- UDP-alpha;-D-glucose + eriodictyol dibenzoylmethane tautomer → H+ + UDP + 8C-beta;-D-glucosyl-2-hydroxyeriodictyol in the cytosol. 2-hydroxyeriodictyol dibenzoylmethane tautomer 8C-glucosyltransferase, encoded by GLYMA.16G212000 or GLYMA.09G162400.
- 8C-beta;-D-glucosyl-2-hydroxyeriodictyol → H2O + orientin in the cytosol. 2-hydroxyeriodictyol 8C-glucoside dehydratase, no gene assigned.
- UDP-alpha;-D-glucose + eriodictyol dibenzoylmethane tautomer → H+ + UDP + 6C-beta;-D-glucosyl-2-hydroxyeriodictyol in the cytosol. 2-hydroxyeriodictyol dibenzoylmethane tautomer 6C-glucosyltransferase, encoded by GLYMA.16G212000 or GLYMA.09G162400.
- 6C-beta;-D-glucosyl-2-hydroxyeriodictyol → H2O + isoorientin in the cytosol. 2-hydroxyeriodictyol 6C-glucoside dehydratase, no gene assigned.
- 2 H+ + NADPH + eriodictyol → NADP+ + luteoforol in the cytosol. eridictyol 4-reductase, no gene assigned.
- H+ + NADPH + oxygen + eriodictyol → NADP+ + 2 H2O + luteolin in the cytosol. RXN-7653, no gene assigned.
- oxygen + 2-oxoglutarate + eriodictyol → CO2 + succinate + H2O + luteolin in the cytosol. RXN-7687, no gene assigned.
- S-adenosyl-L-methionine + eriodictyol → H+ + S-adenosyl-L-homocysteine + homoeriodictyol in the cytosol. RXN-7753, encoded by GLYMA.01G004200 or GLYMA.05G223300 or GLYMA.08G030500 or GLYMA.05G223400 or GLYMA.08G030400.
- S-adenosyl-L-methionine + eriodictyol → H+ + S-adenosyl-L-homocysteine + hesperetin in the cytosol. RXN-7754, encoded by GLYMA.01G004200 or GLYMA.05G223300 or GLYMA.08G030500 or GLYMA.05G223400 or GLYMA.08G030400.
- oxygen + 2-oxoglutarate + eriodictyol → CO2 + succinate + (+)-taxifolin in the cytosol. RXN-7775, no gene assigned.
- H+ + NADPH + oxygen + eriodictyol → NADP+ + H2O + (2S)-dihydrotricetin in the cytosol. eriodictyol 5'-hydroxylase, no gene assigned.
- oxygen + 2-oxoglutarate + (2S)-dihydrotricetin → CO2 + succinate + dihydromyricetin in the cytosol. RXN-7922, no gene assigned.
- S-adenosyl-L-methionine + (2S)-naringenin → 2 H+ + S-adenosyl-L-homocysteine + ponciretin in the cytosol. apigenin 4prime;-O-methyltransferase, no gene assigned.
- H2O + 2 malonyl-CoA + hexanoyl-CoA → 2 CO2 + 3 coenzyme A + OH- + triketide pyrone in the cytosol. RXN-10688, encoded by GLYMA.12G023800 or GLYMA.11G097900 or GLYMA.01G073600.
- 3 H+ + 3 malonyl-CoA + 4-dihydrocoumaroyl-CoA → 3 CO2 + 4 coenzyme A + phloretin in the cytosol. RXN-11468, no gene assigned.
- H+ + malonyl-CoA + stearoyl-CoA → CO2 + coenzyme A + 3-oxo-arachidoyl-CoA in the cytosol. 3-oxo-arachidoyl-CoA synthase, no gene assigned.
- H+ + NADPH + 3-oxo-arachidoyl-CoA → NADP+ + (3R)-3-hydroxy-arachidoyl-CoA in the cytosol. 3-oxo-arachidoyl-CoA reductase, no gene assigned.
- (3R)-3-hydroxy-arachidoyl-CoA → H2O + trans-arachido-2-enoyl-CoA in the cytosol. 3-hydroxy-arachidoyl-CoA dehydratase, encoded by GLYMA.01G023400.
- H+ + NADPH + trans-arachido-2-enoyl-CoA → NADP+ + arachidoyl-CoA in the cytosol. trans-arachidon-2-enoyl-CoA reductase, no gene assigned.
- H+ + malonyl-CoA + cyanidin 3-O-[2"-O-(xylosyl)-6"-O-(p-coumaroyl) glucoside] 5-O-glucoside → coenzyme A + cyanidin 3-O-[2"-O-(xylosyl)-6"-O-(p-coumaroyl) glucoside] 5-O-malonylglucoside in the cytosol. cyanidin 3-O-[2"-O-(xylosyl)-6"-O-(p-coumaroyl) glucoside] 5-O-glucoside malonyltransferase, no gene assigned.
- malonyl-CoA + cyanidin-3-O-beta;-D-glucoside → coenzyme A + cyanidin 3-O-(6"-O-malonyl)-beta;-glucoside in the cytosol. cyanidin 3-O-beta;-glucoside-6"-O-malonyltransferase, encoded by GLYMA.12G200000.
- 4 H+ + NADPH + 4-coumaryl-CoA + 3 malonyl-CoA → NADP+ + 3 CO2 + 4 coenzyme A + H2O + isoliquiritigenin in the cytosol. RXN-3142, encoded by GLYMA.14G005700 or GLYMA.15G189300 or GLYMA.02G182500 or GLYMA.20G031100 or GLYMA.18G285800 or GLYMA.02G307300 or G-3771 or G-3782.
- 2 hydrogen peroxide + isoliquiritigenin → 2 H2O + phenoxy radical VI in the cytosol. RXN-11083, no gene assigned.
- H2O + phenoxy radical VI → hydrogen peroxide + phenoxy radical VIII in the cytosol. RXN-11085, encoded by GLYMA.06G145300 or GLYMA.09G022800 or GLYMA.09G022500 or GLYMA.15G128800 or GLYMA.15G129000 or GLYMA.12G129500 or GLYMA.09G022400 or GLYMA.09G023000 or GLYMA.15G128900 or GLYMA.04G220600 or GLYMA.09G022900 or GLYMA.15G128700 or GLYMA.15G129100 or GLYMA.09G022700.
- phenoxy radical VIII → H2O + hispidol in the cytosol. RXN-11087, no gene assigned.
- isoliquiritigenin ⇌ (2S)-liquiritigenin in the cytosol. RXN-3221, no gene assigned.
- NADPH + oxygen + (2S)-liquiritigenin → NADP+ + H2O + licodione in the cytosol. 1.14.13.87-RXN, no gene assigned.
- NADH + oxygen + (2S)-liquiritigenin → NAD + H2O + licodione in the cytosol. 1.14.13.87-RXN, no gene assigned.
- H+ + NADPH + oxygen + (2S)-liquiritigenin → NADP+ + H2O + 2,4',7-trihydroxyisoflavanone in the cytosol. RXN-3283, encoded by GLYMA.13G173400 or GLYMA.13G173500 or GLYMA.07G202400 or GLYMA.07G202300 or G-3601.
- 2,4',7-trihydroxyisoflavanone → H2O + daidzein in the cytosol. RXN-3284, encoded by GLYMA.01G239600 or GLYMA.10G250200 or GLYMA.07G138600 or GLYMA.11G004200 or GLYMA.10G250300 or GLYMA.20G143400 or GLYMA.01G239500 or GLYMA.01G239400 or GLYMA.02G134100 or GLYMA.01G239300 or G-5704.
- UDP-alpha;-D-glucose + daidzein → H+ + UDP + daidzin in the cytosol. RXN-3584, no gene assigned.
- malonyl-CoA + daidzin → coenzyme A + malonyldaidzin in the cytosol. RXN-3585, no gene assigned.
- H2O + malonyldaidzin → H+ + malonate + daidzin in the cytosol. RXN-3588, no gene assigned.
- H2O + daidzin → beta;-D-glucose + daidzein in the cytosol. RXN-3591, no gene assigned.
- H+ + NADPH + oxygen + daidzein → NADP+ + H2O + 2'-hydroxydaidzein in the cytosol. RXN-4501, no gene assigned.
- H+ + NADPH + 2'-hydroxydaidzein → NADP+ + 2'-hydroxydihydrodaidzein in the cytosol. RXN-4502, no gene assigned.
- H+ + NADPH + 2'-hydroxydihydrodaidzein → NADP+ + (3R)-3-(2,4-dihydroxyphenyl)-3,4-dihydro-2H-1-benzopyran-4,7-diol in the cytosol. RXN-4504, no gene assigned.
- (3R)-3-(2,4-dihydroxyphenyl)-3,4-dihydro-2H-1-benzopyran-4,7-diol → H2O + (6aR,11aR)-3,9-dihydroxypterocarpan in the cytosol. RXN-13699, no gene assigned.
- H+ + NADPH + oxygen + (6aR,11aR)-3,9-dihydroxypterocarpan → NADP+ + H2O + (-)-glycinol in the cytosol. RXN-4505, encoded by GLYMA.03G142000 or GLYMA.17G162300 or GLYMA.01G109000 or GLYMA.02G176200 or GLYMA.10G092600 or GLYMA.12G173900 or GLYMA.03G142100 or GLYMA.19G144700 or GLYMA.12G239100 or GLYMA.10G092500 or GLYMA.19G146800 or GLYMA.03G143700 or GLYMA.19G144600 or G-5681.
- CPD-4211_c + (-)-glycinol → diphosphate + (6alpha;S,11alpha;S)-4-dimethylallyl-3,6alpha;,9-trihydroxypterocarpan in the cytosol. RXN-4509, encoded by GLYMA.08G274800 or GLYMA.01G134600 or GLYMA.11G210500 or GLYMA.20G245100 or GLYMA.10G070200 or GLYMA.11G210400 or GLYMA.11G210300 or GLYMA.03G033100 or GLYMA.10G295300 or GLYMA.10G070100 or GLYMA.10G070300 or GLYMA.20G245200 or GLYMA.01G134700.
- H+ + NADPH + oxygen + (6alpha;S,11alpha;S)-4-dimethylallyl-3,6alpha;,9-trihydroxypterocarpan → NADP+ + 2 H2O + glyceollin I in the cytosol. RXN-4511, no gene assigned.
- CPD-4211_c + (-)-glycinol → diphosphate + (6alpha;S,11alpha;S)-2-dimethylallyl-3,6alpha;,9-trihydroxypterocarpan in the cytosol. RXN-4510, encoded by GLYMA.08G274800 or GLYMA.01G134600 or GLYMA.11G210500 or GLYMA.20G245100 or GLYMA.10G070200 or GLYMA.11G210400 or GLYMA.11G210300 or GLYMA.03G033100 or GLYMA.10G295300 or GLYMA.10G070100 or GLYMA.10G070300 or GLYMA.20G245200 or GLYMA.01G134700.
- H+ + NADPH + oxygen + (6alpha;S,11alpha;S)-2-dimethylallyl-3,6alpha;,9-trihydroxypterocarpan → NADP+ + 2 H2O + glyceollin II in the cytosol. RXN-4512, no gene assigned.
- H+ + NADPH + oxygen + (6alpha;S,11alpha;S)-2-dimethylallyl-3,6alpha;,9-trihydroxypterocarpan → NADP+ + 2 H2O + glyceollin III in the cytosol. RXN-4513, no gene assigned.
- H+ + NADPH + oxygen + (2S)-liquiritigenin → NADP+ + H2O + 6,7,4'-trihydroxyflavanone in the cytosol. RXN-7654, encoded by GLYMA.08G327300 or GLYMA.18G080200 or GLYMA.20G007200 or GLYMA.20G008200 or GLYMA.18G080600 or GLYMA.14G117200 or GLYMA.08G327100 or GLYMA.08G326900 or GLYMA.20G007100 or GLYMA.07G160700 or GLYMA.18G080300 or GLYMA.08G327200 or GLYMA.20G007300 or GLYMA.17G209100 or GLYMA.20G007000 or GLYMA.20G006900 or GLYMA.07G159800 or GLYMA.20G067000 or GLYMA.18G080400 or GLYMA.09G279100 or G-9167.
- H+ + NADPH + oxygen + 6,7,4'-trihydroxyflavanone → NADP+ + H2O + 2,6,7,4'-tetrahydroxyisoflavanone in the cytosol. RXN-7655, no gene assigned.
- 2,6,7,4'-tetrahydroxyisoflavanone → H2O + 6,7,4'-trihydroxyisoflavone in the cytosol. RXN-7656, no gene assigned.
- 3 H+ + 3 malonyl-CoA + benzoyl-CoA → 3 CO2 + 4 coenzyme A + 2,4,6-trihydroxybenzophenone in the cytosol. 2,4,6-trihydroxybenzophenone synthase, encoded by GLYMA.06G118600.
- H+ + NADPH + oxygen + 2,4,6-trihydroxybenzophenone → NADP+ + H2O + 2,3',4,6-tetrahydroxybenzophenone in the cytosol. RXN-7482, no gene assigned.
- H+ + 4-coumaryl-CoA + 2 malonyl-CoA → 2 CO2 + 3 coenzyme A + bis-noryangonin in the cytosol. RXN-7575, encoded by GLYMA.12G023800 or GLYMA.11G097900 or GLYMA.01G073600.
- 2 H+ + H2O + 4-coumaryl-CoA + 3 malonyl-CoA → 3 CO2 + 4 coenzyme A + p-coumaroyltriacetate in the cytosol. RXN-7577, no gene assigned.
- p-coumaroyltriacetate → H2O + p-coumaroyltriacetic acid lactone in the cytosol. RXN-7578, no gene assigned.
- malonyl-CoA + shisonin → coenzyme A + malonylshisonin in the cytosol. RXN-8171, no gene assigned.
- 3 H+ + 4-coumaryl-CoA + 3 malonyl-CoA → 4 CO2 + 4 coenzyme A + trans-resveratrol in the cytosol. RXN-87, no gene assigned.
- 5 H+ + 7 malonyl-CoA + a hexanoyl-[acyl-carrier-protein] → 7 CO2 + 7 coenzyme A + 2 H2O + a holo-[acyl-carrier protein] + norsolorinate anthrone in the cytosol. noranthrone synthase, encoded by GLYMA.14G083400 or GLYMA.17G241700.
- H+ + malonyl-CoA + a palmitoyl-[acp] → CO2 + coenzyme A + a 3-oxo-stearoyl-[acp] in the cytosol. 3-oxo-stearoyl-[acyl-carrier protein] synthase, no gene assigned.
- acetyl-CoA + kanamycin B → H+ + coenzyme A + N6'-acetylkanamycin-B in the cytosol. AMINOGLYCOSIDE-N6-ACETYLTRANSFERASE-RXN, encoded by GLYMA.18G060200 or GLYMA.01G193000 or GLYMA.17G161700.
- acetyl-CoA + (3Z)-hex-3-en-ol → coenzyme A + (3Z)-hex-3-en-1-yl acetate in the cytosol. RXN-11852, no gene assigned.
- acetyl-CoA + propanoyl-CoA → coenzyme A + beta;-ketovaleryl-CoA in the cytosol. RXN-12561, no gene assigned.
- acetyl-CoA + butanoyl-CoA → coenzyme A + 3-oxohexanoyl-CoA in the cytosol. 3-oxohexanoyl-CoA thiolase, no gene assigned.
- acetyl-CoA + octanoyl-CoA → coenzyme A + 3-oxodecanoyl-CoA in the cytosol. acetyl-CoA C-octanoyltransferase, no gene assigned.
- acetyl-CoA + decanoyl-CoA → coenzyme A + 3-oxododecanoyl-CoA in the cytosol. decanoyl-CoA C-acyltransferase, no gene assigned.
- acetyl-CoA + hexanoyl-CoA → coenzyme A + 3-oxooctanoyl-CoA in the cytosol. hexanoyl-CoA C-acyltransferase, no gene assigned.
- acetyl-CoA + succinyl-CoA → coenzyme A + 3-oxoadipyl-CoA in the cytosol. RXN-3641, encoded by GLYMA.13G365000.
- acetyl-CoA + benzyl alcohol → coenzyme A + benzyl acetate in the cytosol. RXN-6762, no gene assigned.
- acetyl-CoA + geraniol → coenzyme A + geranyl acetate in the cytosol. geraniol acetyl-CoA acetyltransferase, encoded by GLYMA.03G028700 or GLYMA.02G073800 or GLYMA.20G180700 or GLYMA.13G108000 or GLYMA.10G209900 or GLYMA.09G076400.
- spermine + acetyl-CoA → H+ + coenzyme A + N1-acetylspermine in the cytosol. RXN-9939, no gene assigned.
- oxygen + H2O + N1-acetylspermine → hydrogen peroxide + 3-aminopropanal + N1-acetylspermidine in the cytosol. Polyamine oxidase, encoded by GLYMA.02G018800 or GLYMA.10G090700 or GLYMA.09G227500 or GLYMA.15G276500.
- oxygen + H2O + N1-acetylspermidine → hydrogen peroxide + putrescine + 3-acetamidopropanal in the cytosol. non-specific polyamine oxidase, encoded by GLYMA.14G209400 or GLYMA.14G216900 or GLYMA.08G303800 or GLYMA.14G032300 or GLYMA.13G153100 or GLYMA.02G240000 or GLYMA.02G282000 or GLYMA.18G116300 or GLYMA.09G185800 or GLYMA.06G250100 or GLYMA.07G090100 or GLYMA.17G255500 or GLYMA.18G045100 or GLYMA.02G159100 or GLYMA.15G276500 or GLYMA.10G090700 or GLYMA.09G227500 or GLYMA.02G018800 or GLYMA.09G063000 or GLYMA.15G169600 or GLYMA.17G055000 or GLYMA.13G104100.